Cardiolipin Biosynthesis CL(12:0(3-OH)/i-19:0/12:0(3-OH)/i-19:0) (SMP0671745)

Organism: Escherichia coli DORA_B_14
Category: Metabolite Pathway / Metabolic
Propagated by homology from SMP0641380

Description:
Phospholipids are membrane components in E. coli. The major phospholipids of E. coli are phosphatidylethanolamine, phosphatidylglycerol, and cardiolipin. All phospholipids contain sn-glycerol-3-phosphate esterified with fatty acids at the sn-1 and sn-2 positions. The reaction starts from a glycerone phosphate (dihydroxyacetone phosphate) produced in glycolysis. The glycerone phosphate is transformed into an sn-glycerol 3-phosphate (glycerol 3 phosphate) by NADPH-driven glycerol-3-phosphate dehydrogenase. sn-Glycerol 3-phosphate is transformed to a 1-acyl-sn-glycerol 3-phosphate (lysophosphatidic acid). This can be achieved by an sn-glycerol-3-phosphate acyltransferase that interacts either with a long-chain acyl-CoA or with an acyl-[acp]. The 1-acyl-sn-glycerol 3-phosphate is transformed into a 1,2-diacyl-sn-glycerol 3-phosphate (phosphatidic acid) through a 1-acylglycerol-3-phosphate O-acyltransferase. This compound is then converted into a CPD-diacylglycerol through a CTP phosphatidate cytididyltransferase. CPD-diacylglycerol can be transformed either into an L-1-phosphatidylserine or an L-1-phosphatidylglycerol-phosphate through a phosphatidylserine synthase or a phosphatidylglycerophosphate synthase, respectively. The L-1-phosphatidylserine transforms into L-1-phosphatidylethanolamine through a phosphatidylserine decarboxylase. On the other hand, L-1-phosphatidylglycerol-phosphate gets transformed into an L-1-phosphatidyl-glycerol through a phosphatidylglycerophosphatase. These 2 products combine to produce a cardiolipin and an ethanolamine. The L-1 phosphatidyl-glycerol can also interact with cardiolipin synthase resulting in a glycerol and a cardiolipin.

References:
PMID 8041620, PMID 9278503, PMID 16738553, PMID 10074094, PMID 6251087, PMID 6997313, PMID 1557036, PMID 2995358, PMID 2002065, PMID 9205837, PMID 3042771, PMID 7610040, PMID 2846511, PMID 8940025, PMID 9097039, PMID 2846510, PMID 8905232